One subsystem of 115711.10 (emmamglass/PATHGENN), a genome-scale metabolic model of Chlamydia pneumoniae AR39: 55 reactions and 31 genes.
The model file names no subsystems; reactions are grouped by the subsystem or pathway that their identifiers have in BiGG, VMH, KEGG or MetaCyc, so a group may be only a fragment of its pathway.
The model names genes by KEGG entries, such as cpn:CPn0262. These are probably homologs, not this organism's own genes.

- AMP + H2O -> Adenosine + Phosphate in the cytosol. 5'-Nucleotidase (EC 3.1.3.5), encoded by cpn:CPn0262 or ibu:IB211_02953c.
- H2O + Adenosine -> D-Ribose + Adenine in the cytosol. Adenosine ribohydrolase (EC 3.2.2.1, 3.2.2.7, 3.2.2.8), no gene assigned.
- Adenine + H2O + H+ <-> HYXN + NH3 in the cytosol. Adenine aminohydrolase (EC 3.5.4.2), encoded by cpeo:CPE1_0548.
- H2O + AMP <-> alpha-D-Ribose 5-phosphate + Adenine in the cytosol. Amp Phosphoribohydrolase (EC 3.2.2.4), encoded by cpn:CPn0894.
- PRPP + Adenine -> PPi + AMP + H+ in the cytosol. ADENPRIBOSYLTRAN-RXN (EC 2.4.2.7, 2.4.2.8), encoded by syf:Synpcc7942_2454.
- ATP + NH3 + alpha-D-Ribose 5-phosphate -> 5-Phosphoribosylamine + ADP + Phosphate + H+ in the cytosol. Ribose-5-phosphate:ammonia ligase (ADP-forming) (EC 6.3.4.7), no gene assigned.
- ATP + Glycine + 5-Phosphoribosylamine -> GAR + ADP + Phosphate + H+ in the cytosol. 5-Phospho-D-ribosylamine:glycine ligase (ADP-forming) (EC 6.3.4.13), no gene assigned.
- GAR + 10-Formyltetrahydrofolate -> N-Formyl-GAR + H+ + Tetrahydrofolate in the cytosol. 10-Formyltetrahydrofolate:5'-Phosphoribosylglycinamide Formyltransferase (EC 2.1.2.2), no gene assigned.
- H2O + ATP + L-Glutamine + N-Formyl-GAR -> 5'-Phosphoribosylformylglycinamidine + ADP + Phosphate + L-Glutamate + H+ in the cytosol. 5'-Phosphoribosylformylglycinamide:L-Glutamine Amido-Ligase (Adp-Forming) (EC 6.3.5.3), no gene assigned.
- 5'-Phosphoribosylformylglycinamidine + ATP -> AIR + ADP + Phosphate + H+ in the cytosol. 2-(Formamido)-N1-(5-Phosphoribosyl)Acetamidine Cyclo-Ligase (Adp-Forming) (EC 6.3.3.1), no gene assigned.
- dAMP + H2O -> Deoxyadenosine + Phosphate in the cytosol. 2'-Deoxyadenosine 5'-monophosphate phosphohydrolase (EC 3.1.3.5), encoded by cpn:CPn0262 or ibu:IB211_02953c.
- H2O + ATP -> ADP + Phosphate + H+ in the cytosol. 3.6.4.9-RXN (EC 3.6.1.15, 3.6.1.3, 3.6.1.5), encoded by ful:C4N20_00715.
- ATP -> cAMP + PPi + H+ in the cytosol. Adenylate Cyclase, Nucleus (EC 4.6.1.1), encoded by beba:BWI17_07395 or noh:G5V57_02960 or aba:Acid345_2395 or ter:Tery_3412.
- H2O + cAMP -> AMP + H+ in the cytosol. Adenosine 3',5'-Phosphate 5'-Nucleotidohydrolase, Nucleus (EC 3.1.4.17, 3.1.4.53), encoded by krd:A3780_21260 or lpg:BB562_14870.
- GTP -> cGMP + PPi + H+ in the cytosol. Guanylate Cyclase, Nucleus (EC 4.6.1.1, 4.6.1.2), encoded by beba:BWI17_07395 or noh:G5V57_02960 or aba:Acid345_2395 or ter:Tery_3412.
- APS + ATP -> AppppA + Sulfate + H+ in the cytosol. APS:ATP adenylyltransferase (EC 2.7.7.53), encoded by suli:C1J05_04215.
- H2O + AppppA <-> ATP + AMP + H+ in the cytosol. P1,P4-Bis(5'-Adenosyl)-Tetraphosphate Adenylohydrolase (EC 3.6.1.17, 3.6.1.61), encoded by puv:PUV_13500.
- ATP + ADP -> Phosphate + H+ + AppppA in the cytosol. ADP:ATP adenylyltransferase (EC 2.7.7.53), encoded by suli:C1J05_04215.
- PPi + APS -> ATP + Sulfate in the cytosol. Sulfate Adenylyltransferase (EC 2.7.7.4), encoded by gox:GOX0926 or nio:NITINOP_1277 or fer:FNB15_04195 or gao:A2G06_08380.
- ATP + APS <-> 3-phosphoadenylylsulfate + ADP + H+ in the cytosol. Adenylylsulfate Kinase (EC 2.7.1.25), encoded by gox:GOX0926 or nio:NITINOP_1277 or fer:FNB15_04195.
- Guanosine 5'-triphosphate,3'-diphosphate + H2O -> Guanosine 3',5'-bis(diphosphate) + Phosphate + H+ in the cytosol. Guanosine-5'-Triphosphate,3'-Diphosphate Pyrophosphatase (EC 3.6.1.11, 3.6.1.40), encoded by tcm:HL41_06670.
- GDP + Phosphoenolpyruvate + H+ <-> Pyruvate + GTP in the cytosol. GTP:pyruvate 2-O-phosphotransferase (EC 2.7.1.40), encoded by cpn:CPn0097.
- dGDP + Phosphoenolpyruvate + H+ <-> dGTP + Pyruvate in the cytosol. dATP:pyruvate O2-phosphotransferase (EC 2.7.1.40), encoded by cpn:CPn0097.
- dADP + Phosphoenolpyruvate + H+ <-> dATP + Pyruvate in the cytosol. dATP:pyruvate 2-O-phosphotransferase (EC 2.7.1.40), encoded by cpn:CPn0097.
- ATP + dADP <-> ADP + dATP in the cytosol. Dadp Phosphotransferase (EC 2.7.4.6), encoded by cpn:CPn0619.
- H2O + dGTP -> PPi + 2 H+ + dGMP in the cytosol. 2'-Deoxyguanosine 5'-triphosphate diphosphohydrolase (EC 3.6.1.-, 3.6.1.19), encoded by cstr:CBE89_09050 or cpa:CP_1097.
- dGMP + H2O -> Deoxyguanosine + Phosphate in the cytosol. 2'-Deoxyguanosine 5'-monophosphate phosphohydrolase (EC 3.1.3.5), encoded by cpn:CPn0262 or ibu:IB211_02953c.
- ATP + H+ + dGMP <-> ADP + dGDP in the cytosol. Dgmp Phosphotransferase (EC 2.7.4.12, 2.7.4.8), encoded by cpn:CPn0120.
- GDP + trdrd <-> H2O + dGDP + trdox in the cytosol. 2'-Deoxyguanosine 5'-diphosphate:oxidized-thioredoxin (EC 1.17.4.1), encoded by cpn:CPn0985 or cpn:CPn0984.
- ATP + dGDP <-> ADP + dGTP in the cytosol. Dgdp Phosphotransferase (EC 2.7.4.6), encoded by cpn:CPn0619.
- ADP + trdrd <-> H2O + dADP + trdox in the cytosol. 2'-Deoxyadenosine 5'-diphosphate:oxidized-thioredoxin (EC 1.17.4.1), encoded by cpn:CPn0985 or cpn:CPn0984.
- ATP + H+ + dAMP <-> ADP + dADP in the cytosol. Atp:Damp Phosphotransferase (EC 2.7.4.11, 2.7.4.3), encoded by cpn:CPn0244.
- H2O + GTP -> PPi + 2 H+ + GMP in the cytosol. GTP diphosphohydrolase (diphosphate-forming) (EC 3.6.1.19, 3.6.1.8), encoded by cstr:CBE89_09050 or cpa:CP_1097.
- GMP + H2O <-> Guanosine + Phosphate in the cytosol. 5'-AMP nucleotidase (EC 3.1.3.5), encoded by cpn:CPn0262 or ibu:IB211_02953c.
- ATP + H+ + GMP <-> ADP + GDP in the cytosol. Guanylate Kinase (EC 2.7.4.8), encoded by cpn:CPn0120.
- ATP + AMP + H+ <-> 2 ADP in the cytosol. Adenylokinase (EC 2.7.4.3), encoded by cpn:CPn0244.
- XppppX + H2O -> H+ + XMP + XTP in the cytosol. P1,P4-Bis(5'-nucleosyl)-tetraphosphate nucleotidohydrolase (EC 3.6.1.17), encoded by puv:PUV_13500.
- XMP + H2O -> Xanthosine + Phosphate in the cytosol. Xanthosine 5'-Phosphate Phosphohydrolase (EC 3.1.3.5), encoded by cpn:CPn0262 or ibu:IB211_02953c.
- H2O + NAD + IMP <-> NADH + H+ + XMP in the cytosol. IMP dehydrogenase (EC 1.1.1.205), encoded by cpj:guaB or bbd:Belba_1216 or haxi:HAALTHF_52190n.
- ATP + NH3 + XMP -> PPi + AMP + 3 H+ + GMP in the cytosol. Gmp Synthetase (EC 6.3.4.1, 6.3.5.2), encoded by cpn:CPn0171.
- H2O + ATP + L-Glutamine + XMP -> PPi + AMP + L-Glutamate + 3 H+ + GMP in the cytosol. GMP synthase (EC 6.3.5.2), encoded by cpn:CPn0171.
- XTP + H2O -> PPi + 2 H+ + XMP in the cytosol. XTP pyrophosphohydrolase (EC 3.6.1.-, 3.6.1.19, 3.6.1.66), encoded by cstr:CBE89_09050 or cpa:CP_1097.
- GppppG + H2O -> GTP + H+ + GMP in the cytosol. Bis(5'-Nucleosyl)-Tetraphosphatase (Asymmetrical) (EC 3.6.1.17), encoded by puv:PUV_13500.
- ATP + IDP <-> ADP + ITP in the cytosol. ATP:IDP phosphotransferase (EC 2.7.4.6), encoded by cpn:CPn0619.
- ITP + H2O -> PPi + 2 H+ + IMP in the cytosol. Inosine 5'-triphosphate pyrophosphohydrolase (EC 3.6.1.-, 3.6.1.19, 3.6.1.8), encoded by cstr:CBE89_09050 or cpa:CP_1097.
- IMP + H2O <-> Inosine + Phosphate in the cytosol. 5'-AMP nucleotidase (EC 3.1.3.5, 3.1.3.99), encoded by cpn:CPn0262 or ibu:IB211_02953c.
- ->. ATP:ADP phosphatransferase, encoded by cpn:CPn0619. Closed in the default model.
- ATP + GDP <-> ADP + GTP in the cytosol. Gdp Phosphotransferase (EC 2.7.4.6), encoded by cpn:CPn0619.
- dIDP + ATP <-> dITP + ADP in the cytosol. Atp:Didp Phosphotransferase (EC 2.7.4.6), encoded by cpn:CPn0619.
- dITP + H2O -> dIMP + PPi + 2 H+ in the cytosol. 2'-Deoxyinosine-5'-triphosphate pyrophosphohydrolase (EC 3.6.1.-, 3.6.1.19), encoded by cstr:CBE89_09050 or cpa:CP_1097.
- H2O + AMP -> ribose-5-phosphate + Adenine in the cytosol. AMP phosphoribohydrolase (EC 3.2.2.4), no gene assigned.
- PPi + AMP + H+ -> PRPP + Adenine in the cytosol. Amp:Diphosphate Phospho-D-Ribosyltransferase (EC 2.4.2.7, 2.4.2.8), no gene assigned.
- PRPP + Guanine -> PPi + H+ + GMP in the cytosol. Diphosphate 5-Phospho-Alpha-D-Ribosyltransferase (EC 2.4.2.22, 2.4.2.7, 2.4.2.8), encoded by syf:Synpcc7942_2454.
- 5-Amino-4-imidazolecarboxyamide + PRPP -> AICAR + PPi + H+ in the cytosol. 1-(5'-Phosphoribosyl)-5-Amino-4-Imidazolecarboxamide:Pyrophosphate Phosphoribosyltransferase (EC 2.4.2.7), encoded by syf:Synpcc7942_2454.
- ATP + CO2 + NH3 -> ADP + 2 H+ + Carbamoylphosphate in the cytosol. ATP:carbamate phosphotransferase (EC 2.7.2.2), no gene assigned.

Subsystem: Purine metabolism